chitin degradation to ethanol in an organism or community that the file does not name
Subsystem of 180_genome (pavan-kumar-s/community_modelling), a genome-scale metabolic model of an organism or community that the file does not name. It holds 4 reactions and 1 gene.

- H+ + Oxaloacetate => CO2 + Pyruvate in the cytosol. oxaloacetate carboxy-lyase (pyruvate-forming) (EC 4.1.1.112, 4.1.1.3, 7.2.4.2), encoded by NODE_1_199504_202917.
- ATP + CoA + Acetate => PPi + H+ + AMP + Acetyl-CoA in the cytosol. Acetate:CoA ligase (AMP-forming) (EC 6.2.1.1), no gene assigned.
- ATP + Acetate => PPi + Acetyl adenylate in the cytosol. ATP:acetate adenylyltransferase (EC 6.2.1.1), no gene assigned.
- CoA + Acetyl adenylate => H+ + AMP + Acetyl-CoA in the cytosol. acetyl adenylate:CoA acetyltransferase (EC 6.2.1.1), no gene assigned.